blankName (saracardoso/Metabolic_Models): Lysine metabolism
Organism: Homo sapiens
37 reactions and 46 genes.

- 2-oxoadipate + CoA + NAD+ → CO2 + glutaryl-CoA + NADH in the mitochondria. MAR04239 (EC 1.2.4.2), encoded by DLD and OGDH and DLST. PMID 10676873. Closed in the default model.
- FAD + glutaryl-CoA → FADH2 + Trans-Delta-2-Glutaryl Coenzyme A in the mitochondria. Acyl Coenzyme A Dehydrogenase for Glutaryl Coenzyme A, Forming Trans-Delta-2-Glutaryl Coenzyme A, no gene assigned. PMID 16573641, 18348873, 16111821.
- H2O + Trans-Delta-2-Glutaryl Coenzyme A → 3-Hydroxy-Glutaryl Coenzyme A in the mitochondria. Acyl Coenzyme A Dehydrogenase for Glutaryl Coenzyme A, Forming 3-Hydroxy-Glutaryl Coenzyme A, no gene assigned. PMID 16573641, 18348873, 16111821.
- H2O + 3-Hydroxy-Glutaryl Coenzyme A → CoA + H+ + 3-Hydroxy-Glutarate in the mitochondria. Formation of 3-Hydroxy-Glutarate, no gene assigned. PMID 16573641, 18348873, 16111821.
- FAD + glutaryl-CoA → FADH2 + Glutaconyl Coenzyme A in the mitochondria. Formation of Glutaconyl Coenzyme A, no gene assigned. PMID 16573641, 18348873, 16111821, 15922108. Closed in the default model.
- H2O + Glutaconyl Coenzyme A → CoA + H+ + Glutaconate in the mitochondria. Formation of Glutaconic Acid, no gene assigned. PMID 16573641, 18348873, 16111821, 15922108. Closed in the default model.
- 2-oxoadipate + glutamate ⇌ AKG + L-2-aminoadipate in the cytosol. MAR04596 (EC 2.6.1.39), encoded by AADAT. PMID 8087205.
- AKG + N6,N6,N6-trimethyl-L-lysine + O2 → 3-hydroxy-N6,N6,N6-trimethyl-L-lysine + CO2 + succinate in the cytosol. MAR06979 (EC 1.14.11.8), encoded by TMLHE.
- 3-hydroxy-N6,N6,N6-trimethyl-L-lysine + H+ → 4-trimethylammoniobutanal + glycine in the cytosol. MAR06980 (EC 2.1.2.1), encoded by SHMT2.
- 4-trimethylammoniobutanal + H2O + NAD+ → gamma-butyrobetaine + 2 H+ + NADH in the cytosol. MAR06981 (EC 1.2.1.47), encoded by ALDH9A1.
- AKG + gamma-butyrobetaine + O2 → CO2 + L-carnitine + succinate in the cytosol. MAR06982 (EC 1.4.11.1), encoded by BBOX1. Closed in the default model.
- 2-oxoadipate + H+ + lipoamide → CO2 + S-glutaryldihydrolipoamide in the mitochondria. MAR04599 (EC 1.2.4.2), encoded by OGDH or DHTKD1 or OGDHL. PMID 10676873.
- CoA + S-glutaryldihydrolipoamide → dihydrolipoamide + glutaryl-CoA in the mitochondria. MAR06415 (EC 2.3.1.61), encoded by DLST. PMID 9620315.
- 1-piperideine-6-carboxylate + H+ + H2O → 2-aminoadipate 6-semialdehyde in the cytosol. MAR04740 (EC 1.14.17.1), no gene assigned. PMID 3443096, 3443096, 7759508, 7759508, 9763470, 3443096, 7759508, 3443096, 9763470, 7759508, 3443096, 9763470, 7759508, 9763470, 3443096, 9763470, 7759508, 3443096, 3443096, 9763470, 7759508, 9763470, 7759508, 3443096, 9763470, 7759508, 3443096, 9763470, 7759508, 9763470. Closed in the default model.
- 2-aminoadipate 6-semialdehyde + H2O + NAD+ → 2 H+ + L-2-aminoadipate + NADH in the cytosol. MAR04737 (EC 1.2.1.31), encoded by ALDH7A1. PMID 2160277.
- H2O + lysine + O2 → 6-amino-2-oxohexanoate + H+ + H2O2 + NH3 in the peroxisome. MAR08017, no gene assigned.
- 6-amino-2-oxohexanoate → delta1-piperideine-2-carboxylate + H2O in the peroxisome. MAR08018, no gene assigned.
- delta1-piperideine-2-carboxylate + H+ + NADH → L-pipecolate + NAD+ in the peroxisome. MAR08019, no gene assigned.
- L-pipecolate + O2 → 1-piperideine-6-carboxylate + H+ + H2O2 in the peroxisome. MAR08021 (EC 1.5.3.1, 1.5.3.7), encoded by PIPOX. Closed in the default model.
- [protein]-L-lysine + SAM → H+ + histone-N6-methyl-L-lysine + SAH in the nucleus. MAR08025 (EC 2.1.1.43), encoded by (KMT2C and KMT2B) or (KMT2C and KMT2D) or KMT2E or SETD1A or SUV39H1 or DOT1L or EZH2 or EZH1 or NSD2 or KMT5B or ASH1L or KMT2A or KMT5C or SETDB2 or SETD1B or SETDB1 or SETD7 or NSD3 or SUV39H2 or NSD1 or SETMAR or EHMT1 or SETD2 or KMT5A or EHMT2.
- histone-N6-methyl-L-lysine + SAM → [protein]-N6,N6-dimethyl-L-lysine + H+ + SAH in the nucleus. MAR08026 (EC 2.1.1.43), encoded by (KMT2C and KMT2B) or (KMT2C and KMT2D) or KMT2E or SETD1A or SUV39H1 or DOT1L or EZH2 or EZH1 or NSD2 or KMT5B or ASH1L or KMT2A or KMT5C or SETDB2 or SETD1B or SETDB1 or SETD7 or NSD3 or SUV39H2 or NSD1 or SETMAR or EHMT1 or SETD2 or KMT5A or EHMT2.
- [protein]-N6,N6-dimethyl-L-lysine + SAM → [protein]-N6,N6,N6-trimethyl-L-lysine + H+ + SAH in the nucleus. MAR08027 (EC 2.1.1.43), encoded by (KMT2C and KMT2B) or (KMT2C and KMT2D) or KMT2E or SETD1A or SUV39H1 or DOT1L or EZH2 or EZH1 or NSD2 or KMT5B or ASH1L or KMT2A or KMT5C or SETDB2 or SETD1B or SETDB1 or SETD7 or NSD3 or SUV39H2 or NSD1 or SETMAR or EHMT1 or SETD2 or KMT5A or EHMT2.
- [protein]-N6,N6,N6-trimethyl-L-lysine + H2O → H+ + N6,N6,N6-trimethyl-L-lysine + [protein] in the endoplasmic reticulum. MAR08029 (EC 3.4.21.89, 3.4.-.-), encoded by SPCS1 and SPCS2 and SPCS3 and SEC11A and SEC11C.
- 2-oxoadipate + H+ + NADH → NAD+ + 2-Hydroxyadipic Acid in the cytosol. Hydroxylation of 2-Oxoadipate (EC 1.1.1.172), no gene assigned. PMID 21962087. Closed in the default model.
- H2O + Acetyl-L-Lysine → acetate + lysine in the cytosol. Hydrolysis of Acetyl-Lysine (EC 3.5.1.17), no gene assigned. PMID 21962087. Closed in the default model.
- [protein] + lysine → [protein]-L-lysine + H2O in the cytosol. MAR06974, no gene assigned.
- [protein]-L-lysine + SAM → [protein]-N6-methyl-L-lysine + H+ + SAH in the cytosol. MAR06975 (EC 2.1.1.43), encoded by (KMT2C and KMT2B) or (KMT2C and KMT2D) or KMT2E or SETD1A or SUV39H1 or DOT1L or NSD2 or KMT5B or ASH1L or KMT2A or KMT5C or SETDB2 or SETD1B or SETDB1 or SETD7 or NSD3 or SUV39H2 or NSD1 or SETMAR or EHMT1 or SETD2 or KMT5A or SMYD3 or EHMT2.
- [protein]-N6-methyl-L-lysine + SAM → [protein]-N6,N6-dimethyl-L-lysine + H+ + SAH in the cytosol. MAR06976 (EC 2.1.1.43), encoded by (KMT2C and KMT2B) or (KMT2C and KMT2D) or KMT2E or SETD1A or SUV39H1 or DOT1L or NSD2 or KMT5B or ASH1L or KMT2A or KMT5C or SETDB2 or SETD1B or SETDB1 or SETD7 or NSD3 or SUV39H2 or NSD1 or SETMAR or EHMT1 or SETD2 or KMT5A or SMYD3 or EHMT2.
- [protein]-N6,N6-dimethyl-L-lysine + SAM → [protein]-N6,N6,N6-trimethyl-L-lysine + H+ + SAH in the cytosol. MAR06977 (EC 2.1.1.43), encoded by (KMT2C and KMT2B) or (KMT2C and KMT2D) or KMT2E or SETD1A or SUV39H1 or DOT1L or NSD2 or KMT5B or ASH1L or KMT2A or KMT5C or SETDB2 or SETD1B or SETDB1 or SETD7 or NSD3 or SUV39H2 or NSD1 or SETMAR or EHMT1 or SETD2 or KMT5A or SMYD3 or EHMT2.
- [protein]-N6,N6,N6-trimethyl-L-lysine + H2O → [protein] + H+ + N6,N6,N6-trimethyl-L-lysine in the cytosol. MAR06978 (EC 3.4.21.89, 3.4.-.-), encoded by SPCS1 and SPCS2 and SPCS3 and SEC11A and SEC11C.
- carbamoyl-phosphate + lysine ⇌ H+ + Pi + Homocitrulline in the cytosol. Formation of Homocitrulline (EC 2.1.3.8), no gene assigned. PMID 21962087.
- acetyl-CoA + lysine → CoA + H+ + Acetyl-L-Lysine in the mitochondria. Acetylation of Lysine, no gene assigned. PMID 21962087. Closed in the default model.
- AKG + H+ + lysine + NADPH → H2O + NADP+ + saccharopine in the mitochondria. MAR04288 (EC 1.5.1.8), encoded by AASS. Closed in the default model.
- H2O + NAD+ + saccharopine → 2-aminoadipate 6-semialdehyde + glutamate + H+ + NADH in the mitochondria. MAR04667 (EC 1.5.1.9), encoded by AASS or SCCPDH. PMID 235294, 4774398. Closed in the default model.
- 2-aminoadipate 6-semialdehyde + H2O + NAD+ → 2 H+ + L-2-aminoadipate + NADH in the mitochondria. MAR04739 (EC 1.2.1.31), encoded by ALDH7A1. Closed in the default model.
- 2-oxoadipate + glutamate → AKG + L-2-aminoadipate in the mitochondria. MAR04597 (EC 2.6.1.39), encoded by AADAT. PMID 8087205. Closed in the default model.
- H2O + NADP+ + saccharopine → 2-aminoadipate 6-semialdehyde + glutamate + H+ + NADPH in the mitochondria. MAR04668 (EC 1.5.1.10), encoded by AASS. PMID 2117549. Closed in the default model.

Genes: DLD, OGDH, DLST, AASS, AADAT, DHTKD1, OGDHL, SCCPDH, ALDH7A1, KMT2C, KMT2B, KMT2D, KMT2E, SETD1A, SUV39H1, DOT1L, NSD2, KMT5B, ASH1L, KMT2A, KMT5C, SETDB2, SETD1B, SETDB1, SETD7, NSD3, SUV39H2, NSD1, SETMAR, EHMT1, SETD2, KMT5A, SMYD3, EHMT2, SPCS1, SPCS2, SPCS3, SEC11A, SEC11C, TMLHE, SHMT2, ALDH9A1, BBOX1, PIPOX, EZH2, EZH1